# Cardiolipin Biosynthesis CL(8:0/8:0/20:0/21:0) (SMP0288553, PW290434)

Organism: Homo sapiens
Category: Metabolite Pathway / Metabolic

## Summary
Cardiolipin (CL) is an important component of the inner mitochondrial membrane where it constitutes about 20% of the total lipid composition. It is essential for the optimal function of numerous enzymes that are involved in mitochondrial energy metabolism (Wikipedia). Cardiolipin biosynthesis occurs mainly in the mitochondria, but there also exists an alternative synthesis route for CDP-diacylglycerol that takes place in the endoplasmic reticulum. This second route may supplement this pathway. All membrane-localized enzymes are coloured dark green in the image. First, dihydroxyacetone phosphate (or glycerone phosphate) from glycolysis is used by the cytosolic enzyme glycerol-3-phosphate dehydrogenase [NAD(+)] to synthesize sn-glycerol 3-phosphate. Second, the mitochondrial outer membrane enzyme glycerol-3-phosphate acyltransferase esterifies an acyl-group to the sn-1 position of sn-glycerol 3-phosphate to form 1-acyl-sn-glycerol 3-phosphate (lysophosphatidic acid or LPA). Third, the enzyme 1-acyl-sn-glycerol-3-phosphate acyltransferase converts LPA into phosphatidic acid (PA or 1,2-diacyl-sn-glycerol 3-phosphate) by esterifying an acyl-group to the sn-2 position of the glycerol backbone. PA is then transferred to the inner mitochondrial membrane to continue cardiolipin synthesis. Fourth, magnesium-dependent phosphatidate cytidylyltransferase catalyzes the conversion of PA into CDP-diacylglycerol. Fifth, CDP-diacylglycerol--glycerol-3-phosphate 3-phosphatidyltransferase synthesizes phosphatidylglycerophosphate (PGP). Sixth, phosphatidylglycerophosphatase and protein-tyrosine phosphatase dephosphorylates PGP to form phosphatidylglycerol (PG). Last, cardiolipin synthase catalyzes the synthesis of cardiolipin by transferring a phosphatidyl group from a second CDP-diacylglycerol to PG. It requires a divalent metal cation cofactor.

## Reactions among these elements
1. Dihydroxyacetone phosphate + NADH => Glycerol 3-phosphate + NAD; enzyme: Glycerol-3-phosphate dehydrogenase [NAD(+)], cytoplasmic (GPD1)
2. Octanoyl-CoA + Glycerol 3-phosphate => Coenzyme A + LysoPA(8:0/0:0); enzyme: Glycerol-3-phosphate acyltransferase (GPAM)
3. LysoPA(8:0/0:0) + Octanoyl-CoA => Coenzyme A + PA(8:0/8:0); enzyme: 1-Acyl-sn-glycerol-3-phosphate acyltransferase epsilon

## Proteins
Glycerol-3-phosphate dehydrogenase [NAD(+)], cytoplasmic (GPD1, P21695); 1-Acyl-sn-glycerol-3-phosphate acyltransferase epsilon (AGPAT5, Q9NUQ2); Phosphatidate cytidylyltransferase 2 (CDS2, O95674); CDP-diacylglycerol--glycerol-3-phosphate 3-phosphatidyltransferase, mitochondrial (PGS1, Q32NB8); Phosphatidylglycerophosphatase and protein-tyrosine phosphatase 1 (PTPMT1, Q8WUK0); Cardiolipin synthase (CRLS1, Q9UJA2); Glycerol-3-phosphate acyltransferase

## Genes in the diagram
GPAM

## Metabolites
Coenzyme A; Cytidine monophosphate; Cytidine triphosphate; Dihydroxyacetone phosphate; Glycerol 3-phosphate; Hydrogen Ion; LysoPA(8:0/0:0); NAD; NADH; Octanoyl-CoA; PA(8:0/8:0); PG(16:0/16:0); Phosphate; Pyrophosphate; Water

## References
PMID 16678169, PMID 21173190, PMID 22409430, PMID 18238778, PMID 24549054, PMID 7772607, PMID 14702039, PMID 17974005